1122125.13 (emmamglass/ProbioticsAndWomensHealth): genome-scale metabolic model of Inquilinus limosus DSM 16000
File 1122125.13.sbml in the GitHub repository emmamglass/ProbioticsAndWomensHealth.

The model has 1702 reactions, 1757 metabolites and 2334 genes. Metabolites by compartment: cytosol 1712, extracellular 45.
The model file names no subsystems; reactions are grouped by the subsystem or pathway that their identifiers have in BiGG, VMH, KEGG or MetaCyc, so a group may be only a fragment of its pathway.

Subsystems (reactions, genes):
- Reactions with no subsystem: 115, 282
- Purine metabolism: 97, 225
- Pyrimidine metabolism: 79, 81
- Porphyrin and chlorophyll metabolism: 50, 68
- Arginine and proline metabolism: 48, 120
- Exchange and demand reactions: 46, 0
- Fatty acid biosynthesis: 43, 67
- Cysteine and methionine metabolism: 37, 62
- Transport: 37, 0
- Glycine, serine and threonine metabolism: 36, 104
- Glycolysis / Gluconeogenesis: 35, 104
- Phenylalanine metabolism: 28, 69
- Glycerophospholipid metabolism: 28, 38
- Fatty acid elongation: 27, 16
- Pentose phosphate pathway: 27, 70
- Amino sugar and nucleotide sugar metabolism: 27, 42
- Nicotinate and nicotinamide metabolism: 26, 53
- Pentose and glucuronate interconversions: 25, 54
- Benzoate degradation: 25, 56
- Ubiquinone and other terpenoid-quinone biosynthesis: 24, 70
- Valine, leucine and isoleucine degradation: 24, 51
- Alanine, aspartate and glutamate metabolism: 23, 55
- Fructose and mannose metabolism: 21, 54
- Metabolism of xenobiotics by cytochrome P450: 21, 52
- Galactose metabolism: 21, 39
- Tryptophan metabolism: 20, 38
- Glyoxylate and dicarboxylate metabolism: 20, 66
- Methane metabolism: 19, 33
- Phenylalanine, tyrosine and tryptophan biosynthesis: 19, 45
- Histidine metabolism: 19, 41
- Tyrosine metabolism: 19, 31
- Pyruvate metabolism: 18, 52
- Folate biosynthesis: 18, 23
- Starch and sucrose metabolism: 17, 29
- Valine, leucine and isoleucine biosynthesis: 17, 20
- Chlorocyclohexane and chlorobenzene degradation: 16, 31
- Vitamin B6 metabolism: 16, 23
- Steroid hormone biosynthesis: 15, 6
- Fluorobenzoate degradation: 14, 26
- Pantothenate and CoA biosynthesis: 14, 28
- Glutathione metabolism: 12, 23
- Xylene degradation: 12, 11
- Inositol phosphate metabolism: 12, 35
- Citrate cycle (TCA cycle): 12, 21
- Lysine biosynthesis: 12, 42
- Aminobenzoate degradation: 11, 24
- One carbon pool by folate: 11, 21
- Lipopolysaccharide biosynthesis: 11, 15
- Terpenoid backbone biosynthesis: 11, 13
- Riboflavin metabolism: 11, 15
- Butanoate metabolism: 11, 18
- Fatty Acid Degradation: 10, 46
- Ascorbate and aldarate metabolism: 10, 26
- Glycerolipid metabolism: 10, 24
- Biosynthesis of type II polyketide products: 10, 9
- Sulfur metabolism: 9, 26
- Streptomycin biosynthesis: 9, 48
- Thiamine metabolism: 9, 16
- Limonene and pinene degradation: 9, 23
- beta-Alanine metabolism: 9, 26
- Selenocompound metabolism: 9, 37
- Drug metabolism - other enzymes: 9, 14
- Carotenoid biosynthesis: 8, 4
- Chloroalkane and chloroalkene degradation: 8, 27
- Nitrogen metabolism: 8, 21
- Styrene degradation: 7, 18
- Drug metabolism - cytochrome P450: 7, 52
- Toluene degradation: 7, 18
- Sphingolipid metabolism: 6, 13
- Naphthalene degradation: 6, 18
- Geraniol degradation: 6, 9
- Biotin metabolism: 6, 18
- Cyanoamino acid metabolism: 6, 17
- Steroid degradation: 6, 7
- Peptidoglycan biosynthesis: 6, 13
- Phosphonate and phosphinate metabolism: 6, 10
- Primary bile acid biosynthesis: 6, 3
- Lysine degradation: 6, 12
- Glucosinolate biosynthesis: 6, 1
- Propanoate metabolism: 5, 14
- Carbon fixation in photosynthetic organisms: 5, 15
- Retinol metabolism: 4, 18
- Biosynthesis of ansamycins: 4, 7
- Penicillin and cephalosporin biosynthesis: 4, 7
- C5-Branched dibasic acid metabolism: 4, 6
- D-Alanine metabolism: 4, 10
- Synthesis and degradation of ketone bodies: 4, 10
- Nitrotoluene degradation: 4, 3
- Steroid biosynthesis: 4, 1
- D-Glutamine and D-glutamate metabolism: 4, 5
- Carbon fixation pathways in prokaryotes: 3, 5
- Caprolactam degradation: 3, 20
- Taurine and hypotaurine metabolism: 3, 13
- fatty acid beta-oxidation II (peroxisome): 3, 8
- alpha-Linolenic acid metabolism: 3, 2
- Monoterpenoid biosynthesis: 3, 1
- Novobiocin biosynthesis: 2, 1
- Aminoacyl-tRNA biosynthesis: 2, 6
- molybdenum cofactor biosynthesis: 2, 12
- Ether lipid metabolism: 2, 6
- Puromycin biosynthesis: 2, 2
- Biosynthesis of siderophore group nonribosomal peptides: 2, 3
- Sesquiterpenoid and triterpenoid biosynthesis: 2, 3
- Polycyclic aromatic hydrocarbon degradation: 2, 3
- D-Arginine and D-ornithine metabolism: 2, 3
- Phenylpropanoid biosynthesis: 2, 9
- Biosynthesis of 12-, 14- and 16-membered macrolides: 2, 2
- Polyketide sugar unit biosynthesis: 2, 3
- Arachidonic acid metabolism: 2, 1
- Atrazine degradation: 2, 2
- flaviolin dimer and mompain biosynthesis: 2, 1
- cyanate degradation: 1, 8
- glycerol degradation V: 1, 4
- beta-alanine biosynthesis II: 1, 5
- Biosynthesis of unsaturated fatty acids: 1, 42
- N-Glycan biosynthesis: 1, 4
- unsaturated, even numbered fatty acid beta-oxidation: 1, 5
- rebeccamycin biosynthesis: 1, 1
- citrate lyase activation: 1, 2
- superpathway of seleno-compound metabolism: 1, 4
- 4-hydroxyphenylacetate degradation: 1, 4
- Lipoic acid metabolism: 1, 3
- L-idonate degradation: 1, 1
- pyruvate fermentation to acetate and lactate I: 1, 13
- Dioxin degradation: 1, 1
- enterobacterial common antigen biosynthesis: 1, 3
- nylon-6 oligomer degradation: 1, 1
- S-methyl-5'-thioadenosine degradation III: 1, 1
- fructoselysine and psicoselysine degradation: 1, 1
- Butirosin and neomycin biosynthesis: 1, 1
- Clavulanic acid biosynthesis: 1, 1
- itaconate biosynthesis II: 1, 2
- gallate degradation II: 1, 2
- superpathway of cytosolic glycolysis (plants), pyruvate dehydrogenase and TCA cycle: 1, 6
- acetyl-CoA fermentation to butanoate II: 1, 1
- superpathway of (Kdo)2-lipid A biosynthesis: 1, 1
- lactose degradation II: 1, 2
- Ethylbenzene degradation: 1, 2
- Tropane, piperidine and pyridine alkaloid biosynthesis: 1, 1
- Bisphenol degradation: 1, 1
- Kdo transfer to lipid IVA III (Chlamydia): 1, 1
- Biosynthesis of type II polyketide backbone: 1, 1
- Glycosphingolipid biosynthesis - ganglio series: 1, 1
- sulfide oxidation III (persulfide dioxygenase): 1, 1
- nitrate reduction I (denitrification): 1, 0
- iron reduction and absorption: 1, 0
- L-lysine degradation VI: 1, 0
- type IV lipoteichoic acid biosynthesis (S. pneumoniae): 1, 0

Biomass reaction Biomass Reaction: 0.4 Protein biosynthesis + 0.15 RNA transcription + 0.05 DNA replication + 0.05 Lipid + 0.2 Cofactor Pool + 20 H2O + 20 ATP => Biomass + 20 ADP + 20 Phosphate